A KEGG organism pathway
Organism: Cellulomonas sp. PSBB021 (Prokaryotes > Bacteria > Actinomycetota > Cellulomonas) (part 4 of 6)
Genes are placed on KEGG's reference pathway by orthology. The organism may not use every step.

Further reactions:
* Very-long-chain trans-2-enoyl-[acyl-carrier protein] => Very-long-chain acyl-[acyl-carrier protein]. Very-long-chain acyl-[acyl-carrier protein] + NAD+ <=> Very-long-chain trans-2-enoyl-[acyl-carrier protein] + NADH + H+ (R13265, EC 1.3.1.118). Catalysed by meromycolic acid enoyl-[acyl-carrier protein] reductase: CBP52_03825.
* Ultra-long-chain mono-unsaturated trans-2-enoyl-[acyl-carrier protein] <=> Ultra-long-chain mono-unsaturated acyl-[acyl-carrier protein]. Ultra-long-chain mono-unsaturated acyl-[acyl-carrier protein] + NAD+ <=> Ultra-long-chain mono-unsaturated trans-2-enoyl-[acyl-carrier protein] + NADH + H+ (R13269, EC 1.3.1.118). Catalysed by meromycolic acid enoyl-[acyl-carrier protein] reductase: CBP52_03825.
* Ultra-long-chain di-unsaturated trans-2-enoyl-[acyl-carrier protein] <=> Ultra-long-chain di-unsaturated acyl-[acyl-carrier protein]. Ultra-long-chain di-unsaturated acyl-[acyl-carrier protein] + NAD+ <=> Ultra-long-chain di-unsaturated trans-2-enoyl-[acyl-carrier protein] + NADH + H+ (R13273, EC 1.3.1.118). Catalysed by meromycolic acid enoyl-[acyl-carrier protein] reductase: CBP52_03825.
* Catechol <=> 2-Hydroxymuconate semialdehyde. Catechol + Oxygen <=> 2-Hydroxymuconate semialdehyde (R00816, EC 1.13.11.2). Catalysed by catechol 2,3-dioxygenase: CBP52_04840.
* Acetaldehyde <=> Acetyl-CoA. Acetaldehyde + CoA + NAD+ <=> Acetyl-CoA + NADH + H+ (R00228, EC 1.2.1.10). Catalysed by acetaldehyde dehydrogenase / alcohol dehydrogenase: CBP52_00710.
* 4-Methylcatechol <=> 2-Hydroxy-5-methyl-cis,cis-muconic semialdehyde. 4-Methylcatechol + Oxygen <=> 2-Hydroxy-5-methyl-cis,cis-muconic semialdehyde (R05295, EC 1.13.11.2). Catalysed by catechol 2,3-dioxygenase: CBP52_04840.
* OPC8-CoA <=> trans-2-Enoyl-OPC8-CoA. OPC8-CoA + FAD <=> trans-2-Enoyl-OPC8-CoA + FADH2 (R07888, EC 1.3.3.6). Catalysed by acyl-CoA oxidase: CBP52_10785.
* 3-Oxo-OPC8-CoA <=> OPC6-CoA. OPC6-CoA + Acetyl-CoA <=> CoA + 3-Oxo-OPC8-CoA (R07891, EC 2.3.1.16). Catalysed by acetyl-CoA acyltransferase: CBP52_05695.
* OPC6-CoA <=> trans-2-Enoyl-OPC6-CoA. OPC6-CoA + FAD <=> trans-2-Enoyl-OPC6-CoA + FADH2 (R07892, EC 1.3.3.6). Catalysed by acyl-CoA oxidase: CBP52_10785.
* 3-Oxo-OPC6-CoA <=> OPC4-CoA. OPC4-CoA + Acetyl-CoA <=> CoA + 3-Oxo-OPC6-CoA (R07895, EC 2.3.1.16). Catalysed by acetyl-CoA acyltransferase: CBP52_05695.
* OPC4-CoA <=> trans-2-Enoyl-OPC4-CoA. OPC4-CoA + FAD <=> trans-2-Enoyl-OPC4-CoA + FADH2 (R07896, EC 1.3.3.6). Catalysed by acyl-CoA oxidase: CBP52_10785.
* 3-Oxo-OPC4-CoA <=> (+)-7-Isojasmonic acid CoA. (+)-7-Isojasmonic acid CoA + Acetyl-CoA <=> CoA + 3-Oxo-OPC4-CoA (R07899, EC 2.3.1.16). Catalysed by acetyl-CoA acyltransferase: CBP52_05695.
* 2-Oxoglutarate <=> L-Glutamate. L-Glutamate + NADP+ + H2O <=> 2-Oxoglutarate + Ammonia + NADPH + H+ (R00248, EC 1.4.1.13, 1.4.1.3, 1.4.1.4). Catalysed by glutamate dehydrogenase (NAD(P)+): CBP52_08215; glutamate dehydrogenase (NADP+): CBP52_10755; glutamate synthase (NADPH) large chain: CBP52_04265; glutamate synthase (NADPH) small chain: gltD (CBP52_01905), gltD (CBP52_04270).
* D-Erythrose 4-phosphate + Glycerone phosphate <=> Sedoheptulose 1,7-bisphosphate. Sedoheptulose 1,7-bisphosphate <=> Glycerone phosphate + D-Erythrose 4-phosphate (R01829, EC 4.1.2.13). Catalysed by fructose-bisphosphate aldolase, class II: CBP52_10940.
* 5'-Methylthioadenosine <=> 5-Methylthio-D-ribose. 5'-Methylthioadenosine + H2O <=> Adenine + 5-Methylthio-D-ribose (R01401, EC 3.2.2.9). Catalysed by adenosylhomocysteine nucleosidase: CBP52_01945.
* 5'-Methylthioadenosine <=> S-Methyl-5-thio-D-ribose 1-phosphate. 5'-Methylthioadenosine + Orthophosphate <=> Adenine + S-Methyl-5-thio-D-ribose 1-phosphate (R01402, EC 2.4.2.28). Catalysed by purine-nucleoside/S-methyl-5'-thioadenosine phosphorylase / adenosine deaminase: CBP52_03370.
* Geranylgeranyl diphosphate <=> Prephytoene diphosphate. 2 Geranylgeranyl diphosphate <=> Diphosphate + Prephytoene diphosphate (R02065, EC 2.5.1.32). Catalysed by 15-cis-phytoene synthase: CBP52_05450.
* Prephytoene diphosphate <=> 15-cis-Phytoene. Prephytoene diphosphate <=> Diphosphate + 15-cis-Phytoene (R04218, EC 2.5.1.32). Catalysed by 15-cis-phytoene synthase: CBP52_05450.
* Chorismate <=> 2-Amino-2-deoxyisochorismate. 2-Amino-2-deoxyisochorismate + L-Glutamate <=> Chorismate + L-Glutamine (R08956, EC 2.6.1.86). Catalysed by 2-amino-4-deoxychorismate synthase: CBP52_12010.
* 2-Amino-2-deoxyisochorismate <=> (5S,6S)-6-Amino-5-hydroxycyclohexa-1,3-diene-1-carboxylate. 2-Amino-2-deoxyisochorismate + H2O <=> (5S,6S)-6-Amino-5-hydroxycyclohexa-1,3-diene-1-carboxylate + Pyruvate (R11463, EC 3.3.2.15). Catalysed by trans-2,3-dihydro-3-hydroxyanthranilic acid synthase: CBP52_12015.
* 5-Methylphenazine-1-carboxylate <=> Pyocyanine. 5-Methylphenazine-1-carboxylate + NADH + Oxygen <=> Pyocyanine + NAD+ + CO2 + H2O (R11346, EC 1.14.13.218). Catalysed by 5-methylphenazine-1-carboxylate 1-monooxygenase: CBP52_12505.
* Dolichyl phosphate D-mannose + [Protein]-L-serine <=> (Man)1 (Ser/Thr)1. Dolichyl phosphate D-mannose + [Protein]-L-serine <=> Dolichyl phosphate + G13027 (R07620, EC 2.4.1.109). Catalysed by dolichyl-phosphate-mannose-protein mannosyltransferase: CBP52_16975.
* 5-Oxopentanoate <=> Glutarate. 5-Oxopentanoate + NAD+ + H2O <=> Glutarate + NADH + H+ (R02401, EC 1.2.1.20). Catalysed by succinate-semialdehyde dehydrogenase / glutarate-semialdehyde dehydrogenase: gabD2 (CBP52_09040), CBP52_11825.
* L-2-Aminoadipate <=> 2-Oxoadipate. L-2-Aminoadipate + 2-Oxoglutarate <=> 2-Oxoadipate + L-Glutamate (R01939, EC 2.6.1.39). Catalysed by 2-aminoadipate transaminase: CBP52_13855.
* D-Glycerate <=> 2-Phospho-D-glycerate. D-Glycerate + ATP <=> 2-Phospho-D-glycerate + ADP (R08572, EC 2.7.1.165). Catalysed by glycerate 2-kinase: CBP52_06045.
* 2-Phosphoglycolate <=> Glycolate. 2-Phosphoglycolate + H2O <=> Glycolate + Orthophosphate (R01334, EC 3.1.3.18). Catalysed by phosphoglycolate phosphatase: CBP52_02635, CBP52_02645.
* Glyoxylate + L-Glutamate <=> 2-Oxoglutarate + Glycine. Glycine + 2-Oxoglutarate <=> Glyoxylate + L-Glutamate (R00372, EC 2.6.1.-). Catalysed by 2-aminoadipate transaminase: CBP52_13855.
* Glyoxylate <=> Glycine. L-Alanine + Glyoxylate <=> Pyruvate + Glycine (R00369, EC 2.6.1.-). Catalysed by 2-aminoadipate transaminase: CBP52_13855.
* Malonyl-[acp] methyl ester <=> 3-Ketoglutaryl-[acp] methyl ester. Malonyl-[acp] methyl ester + Malonyl-[acyl-carrier protein] <=> 3-Ketoglutaryl-[acp] methyl ester + CO2 + Acyl-carrier protein (R10115, EC 2.3.1.179). Catalysed by 3-oxoacyl-[acyl-carrier-protein] synthase II: CBP52_06505.
* 3-Ketoglutaryl-[acp] methyl ester <=> 3-Hydroxyglutaryl-[acp] methyl ester. 3-Ketoglutaryl-[acp] methyl ester + NADPH + H+ <=> 3-Hydroxyglutaryl-[acp] methyl ester + NADP+ (R10116, EC 1.1.1.100). Catalysed by 3-oxoacyl-[acyl-carrier protein] reductase: CBP52_10800, CBP52_12465.
* Glutaryl-[acp] methyl ester <=> 3-Ketopimeloyl-[acp] methyl ester. Glutaryl-[acp] methyl ester + Malonyl-[acyl-carrier protein] <=> 3-Ketopimeloyl-[acp] methyl ester + CO2 + Acyl-carrier protein (R10119, EC 2.3.1.179). Catalysed by 3-oxoacyl-[acyl-carrier-protein] synthase II: CBP52_06505.
* 3-Ketopimeloyl-[acp] methyl ester <=> 3-Hydroxypimeloyl-[acp] methyl ester. 3-Ketopimeloyl-[acp] methyl ester + NADPH + H+ <=> 3-Hydroxypimeloyl-[acp] methyl ester + NADP+ (R10120, EC 1.1.1.100). Catalysed by 3-oxoacyl-[acyl-carrier protein] reductase: CBP52_10800, CBP52_12465.
* 2-Methoxy-6-all-trans-polyprenyl-1,4-benzoquinol <=> 5-Methoxy-2-methyl-3-(all-trans-polyprenyl)benzene-1,4-diol. S-Adenosyl-L-methionine + 2-Methoxy-6-all-trans-polyprenyl-1,4-benzoquinol <=> S-Adenosyl-L-homocysteine + 5-Methoxy-2-methyl-3-(all-trans-polyprenyl)benzene-1,4-diol (R09737, EC 2.1.1.201). Catalysed by demethylmenaquinone methyltransferase / 2-methoxy-6-polyprenyl-1,4-benzoquinol methylase: CBP52_09960.
* UDP-glucose <=> UDP-glucuronate. UDP-glucose + H2O + 2 NAD+ <=> UDP-glucuronate + 2 NADH + 2 H+ (R00286, EC 1.1.1.22). Catalysed by UDPglucose 6-dehydrogenase: CBP52_16550.
* D-Xylulose <=> D-Xylulose 5-phosphate. ATP + D-Xylulose <=> ADP + D-Xylulose 5-phosphate (R01639, EC 2.7.1.17). Catalysed by xylulokinase: CBP52_12110, CBP52_15935.
* N1-(5-Phospho-alpha-D-ribosyl)-5,6-dimethylbenzimidazole <=> alpha-Ribazole. N1-(5-Phospho-alpha-D-ribosyl)-5,6-dimethylbenzimidazole + H2O <=> alpha-Ribazole + Orthophosphate (R04594, EC 3.1.3.73). Catalysed by ribonuclease H / adenosylcobalamin/alpha-ribazole phosphatase: CBP52_06440.
* trans-Cinnamate <=> cis-3-(3-Carboxyethenyl)-3,5-cyclohexadiene-1,2-diol. trans-Cinnamate + Oxygen + NADH + H+ <=> cis-3-(3-Carboxyethenyl)-3,5-cyclohexadiene-1,2-diol + NAD+ (R06783, EC 1.14.12.19). Catalysed by 3-phenylpropionate/trans-cinnamate dioxygenase ferredoxin reductase component: CBP52_08885; 3-phenylpropionate/trans-cinnamate dioxygenase ferredoxin component: CBP52_03745.
* 3-Oxoadipyl-CoA <=> Succinyl-CoA. Succinyl-CoA + Acetyl-CoA <=> CoA + 3-Oxoadipyl-CoA (R00829, EC 2.3.1.16). Catalysed by acetyl-CoA acyltransferase: CBP52_05695.
* (2S,3R)-3-Hydroxybutane-1,2,3-tricarboxylate <=> Succinate. (2S,3R)-3-Hydroxybutane-1,2,3-tricarboxylate <=> Pyruvate + Succinate (R00409, EC 4.1.3.30). Catalysed by isocitrate/methylisocitrate lyase: CBP52_17255.
* L-Leucine <=> 4-Methyl-2-oxopentanoate. L-Leucine + 2-Oxoglutarate <=> 4-Methyl-2-oxopentanoate + L-Glutamate (R01090, EC 2.6.1.42). Catalysed by branched-chain amino acid aminotransferase: CBP52_05340.
* 4-Methyl-2-oxopentanoate + Thiamin diphosphate <=> 3-Methyl-1-hydroxybutyl-ThPP + CO2 (R07601, EC 1.2.4.4). Catalysed by 2-oxoisovalerate dehydrogenase E1 component subunit alpha: CBP52_13315; 2-oxoisovalerate dehydrogenase E1 component subunit beta: CBP52_13310.
* 3-Methyl-1-hydroxybutyl-ThPP + Enzyme N6-(lipoyl)lysine <=> [Dihydrolipoyllysine-residue (2-methylpropanoyl)transferase] S-(3-methylbutanoyl)dihydrolipoyllysine + Thiamin diphosphate (R07602, EC 1.2.4.4). Catalysed by 2-oxoisovalerate dehydrogenase E1 component subunit alpha: CBP52_13315; 2-oxoisovalerate dehydrogenase E1 component subunit beta: CBP52_13310.
* [Dihydrolipoyllysine-residue (2-methylpropanoyl)transferase] S-(3-methylbutanoyl)dihydrolipoyllysine <=> 3-Methylbutanoyl-CoA + Enzyme N6-(dihydrolipoyl)lysine. 3-Methylbutanoyl-CoA + Enzyme N6-(dihydrolipoyl)lysine <=> CoA + [Dihydrolipoyllysine-residue (2-methylpropanoyl)transferase] S-(3-methylbutanoyl)dihydrolipoyllysine (R04097, EC 2.3.1.168). Catalysed by 2-oxoisovalerate dehydrogenase E2 component (dihydrolipoyl transacylase): CBP52_13305.
* L-Galactose <=> L-Galactono-1,4-lactone. L-Galactose + NAD+ <=> L-Galactono-1,4-lactone + NADH + H+ (R07675, EC 1.1.1.122). Catalysed by D-threo-aldose 1-dehydrogenase: CBP52_13480.
* Oxaloacetate <=> L-Aspartate. L-Aspartate + 2-Oxoglutarate <=> Oxaloacetate + L-Glutamate (R00355, EC 2.6.1.1). Catalysed by aspartate aminotransferase: CBP52_09680.
* Pyruvate <=> L-Alanine. L-Alanine + 2-Oxoglutarate <=> Pyruvate + L-Glutamate (R00258, EC 2.6.1.2). Catalysed by alanine-synthesizing transaminase: CBP52_16210.
* 5,10-Methylenetetrahydromethanopterin <=> 5-Methyl-5,6,7,8-tetrahydromethanopterin. 5,10-Methylenetetrahydromethanopterin + Reduced coenzyme F420 <=> 5-Methyl-5,6,7,8-tetrahydromethanopterin + Coenzyme F420 (R04464, EC 1.5.98.2). Catalysed by 5,10-methylenetetrahydromethanopterin reductase: CBP52_12925.
* (6Z,9Z,12Z,15Z,18Z,21Z)-Tetracosahexaenoyl-CoA => (2E,6Z,9Z,12Z,15Z,18Z,21Z)-Tetracosaheptaenoyl-CoA. (6Z,9Z,12Z,15Z,18Z,21Z)-Tetracosahexaenoyl-CoA + Oxygen <=> (2E,6Z,9Z,12Z,15Z,18Z,21Z)-Tetracosaheptaenoyl-CoA + Hydrogen peroxide (R07934, EC 1.3.3.6). Catalysed by acyl-CoA oxidase: CBP52_10785.
* (6Z,9Z,12Z,15Z,18Z)-Tetracosapentaenoyl-CoA => (2E,6Z,9Z,12Z,15Z,18Z)-Tetracosahexaenoyl-CoA. (6Z,9Z,12Z,15Z,18Z)-Tetracosapentaenoyl-CoA + Oxygen <=> (2E,6Z,9Z,12Z,15Z,18Z)-Tetracosahexaenoyl-CoA + Hydrogen peroxide (R07950, EC 1.3.3.6). Catalysed by acyl-CoA oxidase: CBP52_10785.
* Anthraniloyl-CoA <=> 2-Methylquinolin-4-ol. Anthraniloyl-CoA + 2 Malonyl-CoA <=> 2-Methylquinolin-4-ol + 3 CO2 + 3 CoA (R12049, EC 2.3.1.-). Catalysed by acyl carrier protein: CBP52_06500.
* Indoleglycerol phosphate <=> Indole. Indoleglycerol phosphate <=> Indole + D-Glyceraldehyde 3-phosphate (R02340, EC 4.2.1.20). Catalysed by tryptophan synthase alpha chain: CBP52_04255; tryptophan synthase beta chain: CBP52_04250; tryptophan synthase beta chain: CBP52_03555.
* Nitrite <=> Nitric oxide. Nitric oxide + H2O + Ferricytochrome c <=> Nitrite + Ferrocytochrome c + H+ (R00783, EC 1.7.2.1). Catalysed by nitrite reductase (NO-forming): CBP52_02040.
* Nitrite <=> Nitric oxide. Nitric oxide + H2O + Oxidized azurin <=> Nitrite + Reduced azurin + H+ (R00785, EC 1.7.2.1). Catalysed by nitrite reductase (NO-forming): CBP52_02040.
* Acetate <=> Acetyl-CoA. ATP + Acetate + CoA <=> AMP + Diphosphate + Acetyl-CoA (R00235, EC 6.2.1.1). Catalysed by acetyl-CoA synthetase: CBP52_10305.
* 5,10-Methylenetetrahydrofolate <=> 5-Methyltetrahydrofolate. 5-Methyltetrahydrofolate + NAD+ <=> 5,10-Methylenetetrahydrofolate + NADH + H+ (R07168, EC 1.5.1.54). Catalysed by methylenetetrahydrofolate reductase (NADH): CBP52_14690.
* 2-Oxo-3-hydroxy-4-phosphobutanoate <=> O-Phospho-4-hydroxy-L-threonine. O-Phospho-4-hydroxy-L-threonine + 2-Oxoglutarate <=> 2-Oxo-3-hydroxy-4-phosphobutanoate + L-Glutamate (R05085, EC 2.6.1.52). Catalysed by phosphoserine aminotransferase: CBP52_16570.
* Pyridoxine phosphate <=> Pyridoxal phosphate. Pyridoxine phosphate + Oxygen <=> Hydrogen peroxide + Pyridoxal phosphate (R00278, EC 1.4.3.5). Catalysed by pyridoxamine 5'-phosphate oxidase: CBP52_12265.
* Thiamin monophosphate <=> Thiamine. Thiamin monophosphate + H2O <=> Thiamine + Orthophosphate (R02135, EC 3.1.3.1, 3.1.3.100). Catalysed by alkaline phosphatase: CBP52_11820; ribosome biogenesis GTPase / thiamine phosphate phosphatase: CBP52_01490, CBP52_10745.
* Coenzyme F420-0 <=> Coenzyme F420-1. Coenzyme F420-0 + GTP + L-Glutamate <=> Coenzyme F420-1 + GDP + Orthophosphate (R09399, EC 6.3.2.31). Catalysed by coenzyme F420-0:L-glutamate ligase / coenzyme F420-1:gamma-L-glutamate ligase: CBP52_02585.
* Coenzyme F420-1 <=> Coenzyme F420. Coenzyme F420-1 + GTP + L-Glutamate <=> Coenzyme F420 + GDP + Orthophosphate (R09400, EC 6.3.2.34). Catalysed by coenzyme F420-0:L-glutamate ligase / coenzyme F420-1:gamma-L-glutamate ligase: CBP52_02585.
* L-Threonine <=> 2-Oxobutanoate. L-Threonine <=> 2-Oxobutanoate + Ammonia (R00996, EC 4.3.1.19). Catalysed by threonine dehydratase: CBP52_00085.
* (Gal)1 (GlcNAc)2 (S)1 <=> (Gal)1 (GlcNAc)1 (S)1. G13074 + H2O <=> G01391 + N-Acetyl-D-glucosamine (R07809, EC 3.2.1.52). Catalysed by hexosaminidase: CBP52_16970.
* (Gal)1 (GlcNAc)2 (S)2 <=> (Gal)1 (GlcNAc)1 (S)1. G13073 + H2O <=> G01391 + N-Acetyl-D-glucosamine 6-sulfate (R07810, EC 3.2.1.52). Catalysed by hexosaminidase: CBP52_16970.
* N-Acetyl-D-mannosamine 6-phosphate <=> N-Acetylneuraminate 9-phosphate. N-Acetylneuraminate 9-phosphate + Orthophosphate <=> N-Acetyl-D-mannosamine 6-phosphate + Phosphoenolpyruvate + H2O (R04435, EC 2.5.1.56). Catalysed by N-acetylneuraminate synthase: CBP52_08110.
* UDP-N-acetyl-alpha-D-glucosamine <=> UDP-N-acetyl-3-(1-carboxyvinyl)-D-glucosamine. Phosphoenolpyruvate + UDP-N-acetyl-alpha-D-glucosamine <=> UDP-N-acetyl-3-(1-carboxyvinyl)-D-glucosamine + Orthophosphate (R00660, EC 2.5.1.7). Catalysed by UDP-N-acetylglucosamine 1-carboxyvinyltransferase: CBP52_07730.
* Very-long-chain acyl-CoA <=> Very-long-chain alpha-carboxyacyl-CoA. ATP + Very-long-chain acyl-CoA + HCO3- <=> ADP + Orthophosphate + Very-long-chain alpha-carboxyacyl-CoA (R13256, EC 6.4.1.-). Catalysed by acetyl-CoA/propionyl-CoA/long-chain acyl-CoA carboxylase, biotin carboxylase, biotin carboxyl carrier protein: CBP52_00580; propionyl-CoA/long-chain acyl-CoA carboxylase carboxyl transferase subunit: CBP52_00615.
* (2R)-3-Sulfolactate <=> 3-Sulfopyruvate. (2R)-3-Sulfolactate + NAD+ <=> 3-Sulfopyruvate + NADH + H+ (R07136, EC 1.1.1.37). Catalysed by malate dehydrogenase: CBP52_04065, CBP52_08835.
* L-Aspartate 4-semialdehyde <=> L-2,4-Diaminobutanoate. L-Glutamate + L-Aspartate 4-semialdehyde <=> 2-Oxoglutarate + L-2,4-Diaminobutanoate (R06977, EC 2.6.1.76). Catalysed by diaminobutyrate-2-oxoglutarate transaminase: CBP52_14265.
* Propanoyl-CoA <=> Propenoyl-CoA. Propanoyl-CoA + Oxygen <=> Propenoyl-CoA + Hydrogen peroxide (R12356, EC 1.3.3.6). Catalysed by acyl-CoA oxidase: CBP52_10785.
* L-Ribulose 5-phosphate <=> D-Xylulose 5-phosphate (R05850, EC 5.1.3.4). Catalysed by L-ribulose-5-phosphate 4-epimerase: CBP52_10140.
* D-Galacturonate <=> D-Tagaturonate (R01983, EC 5.3.1.12). Catalysed by glucuronate isomerase: CBP52_08530, CBP52_11130.
* L-Serine <=> Pyruvate. L-Serine <=> Pyruvate + Ammonia (R00220, EC 4.3.1.19). Catalysed by threonine dehydratase: CBP52_00085.
* L-Glutamate + L-Cysteine <=> gamma-L-Glutamyl-L-cysteine. ATP + L-Glutamate + L-Cysteine <=> ADP + Orthophosphate + gamma-L-Glutamyl-L-cysteine (R00894, EC 6.3.2.2). Catalysed by glutamate---cysteine ligase / carboxylate-amine ligase: CBP52_09115.
* UDP-2-acetamido-3-amino-2,3-dideoxy-alpha-D-glucuronate <=> UDP-2,3-diacetamido-2,3-dideoxy-alpha-D-glucuronate. Acetyl-CoA + UDP-2-acetamido-3-amino-2,3-dideoxy-alpha-D-glucuronate <=> CoA + UDP-2,3-diacetamido-2,3-dideoxy-alpha-D-glucuronate (R10100, EC 2.3.1.201). Catalysed by UDP-2-acetamido-3-amino-2,3-dideoxy-glucuronate N-acetyltransferase: CBP52_07935.
* Decaprenol phosphate + UDP-N-acetyl-D-glucosamine <=> GlcNAc-pyrophosphoryldecaprenol. UDP-N-acetyl-D-glucosamine + Decaprenol phosphate <=> UMP + GlcNAc-pyrophosphoryldecaprenol (R12075, EC 2.7.8.35). Catalysed by UDP-GlcNAc:undecaprenyl-phosphate/decaprenyl-phosphate GlcNAc-1-phosphate transferase: CBP52_00840.
* S-Adenosyl-L-methionine <=> S-Adenosyl-L-homocysteine. S-Adenosyl-L-methionine + DNA cytosine <=> S-Adenosyl-L-homocysteine + 5-Methylcytosine in DNA (R04858, EC 2.1.1.37). Catalysed by DNA (cytosine-5)-methyltransferase 1: CBP52_07190.
* 1D-myo-Inositol 3-phosphate <=> myo-Inositol. 1D-myo-Inositol 3-phosphate + H2O <=> myo-Inositol + Orthophosphate (R01187, EC 3.1.3.25). Catalysed by myo-inositol-1(or 4)-monophosphatase: CBP52_05835.
* 1-Acyl-sn-glycerol 3-phosphate <=> Phosphatidate. Phosphatidate + CoA <=> 1-Acyl-sn-glycerol 3-phosphate + Acyl-CoA (R02241, EC 2.3.1.51). Catalysed by 1-acyl-sn-glycerol-3-phosphate acyltransferase: CBP52_04870, CBP52_05945.
* Succinate semialdehyde <=> Succinate. Succinate semialdehyde + NAD+ + H2O <=> Succinate + NADH + H+ (R00713, EC 1.2.1.16). Catalysed by succinate-semialdehyde dehydrogenase / glutarate-semialdehyde dehydrogenase: gabD2, CBP52_11825.
* Succinate semialdehyde <=> Succinate. Succinate semialdehyde + NADP+ + H2O <=> Succinate + NADPH + H+ (R00714, EC 1.2.1.16, 1.2.1.79). Catalysed by succinate-semialdehyde dehydrogenase / glutarate-semialdehyde dehydrogenase: gabD2, CBP52_11825.
* Phosphatidate <=> CDP-diacylglycerol. CTP + Phosphatidate <=> Diphosphate + CDP-diacylglycerol (R01799, EC 2.7.7.41). Catalysed by phosphatidate cytidylyltransferase: CBP52_02840.
* Fe-coproporphyrin III <=> Heme. Fe-coproporphyrin III + 2 S-Adenosyl-L-methionine <=> Heme + 2 CO2 + 2 5'-Deoxyadenosine + 2 L-Methionine (R12002, EC 1.3.98.6). Catalysed by AdoMet-dependent heme synthase: CBP52_00550.
* L-Arogenate <=> L-Phenylalanine. L-Arogenate <=> L-Phenylalanine + H2O + CO2 (R00691, EC 4.2.1.51). Catalysed by prephenate dehydratase: CBP52_15075.
* N-Acetyl-D-mannosamine <=> N-Acetylneuraminate. N-Acetylneuraminate + Orthophosphate <=> N-Acetyl-D-mannosamine + Phosphoenolpyruvate + H2O (R01804, EC 2.5.1.56). Catalysed by N-acetylneuraminate synthase: CBP52_08110.
* UDP-N-acetyl-alpha-D-glucosamine <=> UDP-N-acetyl-D-mannosamine (R00420, EC 5.1.3.14). Catalysed by UDP-N-acetylglucosamine 2-epimerase (non-hydrolysing): CBP52_07955.
* Hexadecanoic acid <=> Palmitoyl-CoA. ATP + Hexadecanoic acid + CoA <=> AMP + Palmitoyl-CoA + Diphosphate (R01280, EC 6.2.1.3). Catalysed by long-chain-fatty-acid---CoA ligase: CBP52_02530, CBP52_05960, CBP52_13140.
* Ubiquinone + NADH + H+ => Ubiquinol + NAD+. Ubiquinone + NADH + H+ + 4 H+ <=> Ubiquinol + NAD+ + 4 H+ (R11945, EC 7.1.1.2). Catalysed by NADH-quinone oxidoreductase subunit A: CBP52_09950; NADH-quinone oxidoreductase subunit B: CBP52_09945; NADH-quinone oxidoreductase subunit C: CBP52_09940; NADH-quinone oxidoreductase subunit D: CBP52_09935; NADH-quinone oxidoreductase subunit F: CBP52_09925; NADH-quinone oxidoreductase subunit G: CBP52_09920; NADH-quinone oxidoreductase subunit H: CBP52_09915; NADH-quinone oxidoreductase subunit I: CBP52_09910; NADH-quinone oxidoreductase subunit J: CBP52_09905; NADH-quinone oxidoreductase subunit K: CBP52_09900; NADH-quinone oxidoreductase subunit L: CBP52_09895; NADH-quinone oxidoreductase subunit M: CBP52_09890; NADH-quinone oxidoreductase subunit N: CBP52_09885.
* D-Ribose 5-phosphate <=> 5-Phospho-alpha-D-ribose 1-diphosphate. ATP + D-Ribose 5-phosphate <=> AMP + 5-Phospho-alpha-D-ribose 1-diphosphate (R01049, EC 2.7.6.1). Catalysed by ribose-phosphate pyrophosphokinase: CBP52_17075.
* Plastoquinol + Oxidized plastocyanin => Plastoquinone + Reduced plastocyanin. Plastoquinol + 2 Oxidized plastocyanin + 2 H+ <=> Plastoquinone + 2 Reduced plastocyanin + 4 H+ (R03817, EC 7.1.1.6). Catalysed by cytochrome b6-f complex iron-sulfur subunit: CBP52_13290.
* D-Ribose 5-phosphate + D-Glyceraldehyde 3-phosphate + L-Glutamine <=> Pyridoxal phosphate. D-Ribose 5-phosphate + D-Glyceraldehyde 3-phosphate + L-Glutamine <=> Pyridoxal phosphate + L-Glutamate + 3 H2O + Orthophosphate (R10089, EC 4.3.3.6). Catalysed by pyridoxal 5'-phosphate synthase pdxS subunit: CBP52_05295; pyridoxal 5'-phosphate synthase pdxT subunit: CBP52_05280.
* 2-Oxoadipate <=> Glutaryl-CoA. 2-Oxoadipate + CoA + NAD+ <=> Glutaryl-CoA + CO2 + NADH + H+ (R01933, EC 1.2.1.-). Catalysed by dihydrolipoyl dehydrogenase: CBP52_06215.
* Malonyl-[acyl-carrier protein] + Hexadecanoyl-[acp] <=> 3-Oxostearoyl-[acp]. Hexadecanoyl-[acp] + Malonyl-[acyl-carrier protein] <=> 3-Oxostearoyl-[acp] + Acyl-carrier protein + CO2 (R07762, EC 2.3.1.179). Catalysed by 3-oxoacyl-[acyl-carrier-protein] synthase II: CBP52_06505.
* 3-Oxostearoyl-[acp] <=> (3R)-3-Hydroxyoctadecanoyl-[acyl-carrier protein]. 3-Oxostearoyl-[acp] + NADPH + H+ <=> (3R)-3-Hydroxyoctadecanoyl-[acyl-carrier protein] + NADP+ (R07763, EC 1.1.1.100). Catalysed by 3-oxoacyl-[acyl-carrier protein] reductase: CBP52_10800, CBP52_12465.
* Octanoic acid <=> [Lipoyl-carrier protein E2]-N6-octanoyl-L-lysine. ATP + Octanoic acid + Lipoyl-carrier protein E2 <=> [Lipoyl-carrier protein E2]-N6-octanoyl-L-lysine + AMP + Diphosphate (R12429, EC 6.3.1.20). Catalysed by lipoate---protein ligase: CBP52_01345.
* CoA <=> Acyl-carrier protein. CoA + Apo-[acyl-carrier protein] <=> Adenosine 3',5'-bisphosphate + Acyl-carrier protein (R01625, EC 2.7.8.7). Catalysed by holo-[acyl-carrier protein] synthase: CBP52_09210.
* Propanoyl-CoA <=> Propanoyl phosphate. Propanoyl-CoA + Orthophosphate <=> Propanoyl phosphate + CoA (R00921, EC 2.3.1.8). Catalysed by phosphate acetyltransferase: CBP52_09030.
* Propanoyl-CoA <=> 2-Methylacetoacetyl-CoA. Propanoyl-CoA + Acetyl-CoA <=> CoA + 2-Methylacetoacetyl-CoA (R00927, EC 2.3.1.16). Catalysed by acetyl-CoA acyltransferase: CBP52_05695.
* Propanoyl-CoA <=> Enzyme N6-(S-propyldihydrolipoyl)lysine. Propanoyl-CoA + Enzyme N6-(dihydrolipoyl)lysine <=> CoA + Enzyme N6-(S-propyldihydrolipoyl)lysine (R10998, EC 2.3.1.168). Catalysed by 2-oxoisovalerate dehydrogenase E2 component (dihydrolipoyl transacylase): CBP52_13305.
* L-Glutamate <=> L-Glutamine. L-Glutamine + H2O <=> L-Glutamate + Ammonia (R00256, EC 6.3.5.5). Catalysed by carbamoyl-phosphate synthase large subunit: carB, CBP52_10415; carbamoyl-phosphate synthase small subunit: CBP52_04430.
* L-Glutamate <=> D-Glutamate (R00260, EC 5.1.1.3). Catalysed by glutamate racemase: CBP52_02110.
* 2-Oxoglutarate <=> L-Glutamate. 2 L-Glutamate + NADP+ <=> L-Glutamine + 2-Oxoglutarate + NADPH + H+ (R00114, EC 1.4.1.13). Catalysed by glutamate synthase (NADPH) large chain: CBP52_04265; glutamate synthase (NADPH) small chain: gltD.
* L-Glutamate <=> (S)-1-Pyrroline-5-carboxylate. (S)-1-Pyrroline-5-carboxylate + NAD+ + 2 H2O <=> L-Glutamate + NADH + H+ (R00707, EC 1.2.1.88). Catalysed by RHH-type transcriptional regulator, proline utilization regulon repressor / proline dehydrogenase / delta 1-pyrroline-5-carboxylate dehydrogenase: CBP52_05610.
* 2-Oxoglutarate <=> L-Glutamate. L-Glutamate + NAD+ + H2O <=> 2-Oxoglutarate + Ammonia + NADH + H+ (R00243, EC 1.4.1.3). Catalysed by glutamate dehydrogenase (NAD(P)+): CBP52_08215.
* (4R)-4-Hydroxy-2-oxoglutarate <=> L-erythro-4-Hydroxyglutamate. L-erythro-4-Hydroxyglutamate + 2-Oxoglutarate <=> (4R)-4-Hydroxy-2-oxoglutarate + L-Glutamate (R05052, EC 2.6.1.1). Catalysed by aspartate aminotransferase: CBP52_09680.
* L-erythro-4-Hydroxyglutamate <=> L-1-Pyrroline-3-hydroxy-5-carboxylate. L-1-Pyrroline-3-hydroxy-5-carboxylate + NAD+ + 2 H2O <=> L-erythro-4-Hydroxyglutamate + NADH + H+ (R04444, EC 1.2.1.88). Catalysed by RHH-type transcriptional regulator, proline utilization regulon repressor / proline dehydrogenase / delta 1-pyrroline-5-carboxylate dehydrogenase: CBP52_05610.
* L-erythro-4-Hydroxyglutamate <=> L-1-Pyrroline-3-hydroxy-5-carboxylate. L-1-Pyrroline-3-hydroxy-5-carboxylate + NADP+ + 2 H2O <=> L-erythro-4-Hydroxyglutamate + NADPH + H+ (R04445, EC 1.2.1.88). Catalysed by RHH-type transcriptional regulator, proline utilization regulon repressor / proline dehydrogenase / delta 1-pyrroline-5-carboxylate dehydrogenase: CBP52_05610.
* L-erythro-4-Hydroxyglutamate <=> L-4-Hydroxyglutamate semialdehyde. L-erythro-4-Hydroxyglutamate + NADH + H+ <=> L-4-Hydroxyglutamate semialdehyde + NAD+ + H2O (R05051, EC 1.2.1.88). Catalysed by RHH-type transcriptional regulator, proline utilization regulon repressor / proline dehydrogenase / delta 1-pyrroline-5-carboxylate dehydrogenase: CBP52_05610.
* Glycine <=> L-Threonine. L-Threonine <=> Glycine + Acetaldehyde (R00751, EC 4.1.2.48). Catalysed by threonine aldolase: CBP52_04730.
* Acetate <=> Acetyl adenylate. ATP + Acetate <=> Diphosphate + Acetyl adenylate (R00316, EC 6.2.1.1). Catalysed by acetyl-CoA synthetase: CBP52_10305.
* Acetyl adenylate <=> Acetyl-CoA. Acetyl adenylate + CoA <=> AMP + Acetyl-CoA (R00236, EC 6.2.1.1). Catalysed by acetyl-CoA synthetase: CBP52_10305.
* Pyruvate <=> Acetyl-CoA. Pyruvate + CoA + NAD+ <=> Acetyl-CoA + CO2 + NADH + H+ (R00209, EC 1.2.1.104). Catalysed by pyruvate dehydrogenase E1 component: CBP52_06475; dihydrolipoyl dehydrogenase: CBP52_06215; pyruvate dehydrogenase E2 component (dihydrolipoyllysine-residue acetyltransferase): CBP52_06220.
* Pyruvate <=> Acetyl-CoA. Acetyl-CoA + Formate <=> CoA + Pyruvate (R00212, EC 2.3.1.54). Catalysed by formate C-acetyltransferase: CBP52_05715.
* Pyruvate <=> (S)-Lactate. (S)-Lactate + NAD+ <=> Pyruvate + NADH + H+ (R00703, EC 1.1.1.27). Catalysed by L-lactate dehydrogenase: CBP52_03200, CBP52_16280.
* L-Cysteate <=> 3-Sulfopyruvate. L-Cysteate + 2-Oxoglutarate <=> 3-Sulfopyruvate + L-Glutamate (R02433, EC 2.6.1.1). Catalysed by aspartate aminotransferase: CBP52_09680.
* D-Alanine <=> D-Alanyl-D-alanine. ATP + 2 D-Alanine <=> ADP + Orthophosphate + D-Alanyl-D-alanine (R01150, EC 6.3.2.4). Catalysed by D-alanine-D-alanine ligase: CBP52_07710, CBP52_13850.
* Pyruvate <=> Mercaptopyruvate. Mercaptopyruvate + Thioredoxin <=> Hydrogen sulfide + Pyruvate + Thioredoxin disulfide (R03105, EC 2.8.1.2). Catalysed by thiosulfate/3-mercaptopyruvate sulfurtransferase: CBP52_09165.
* Pyruvate <=> Acetate. Pyruvate + Ubiquinone + H2O <=> Acetate + Ubiquinol + CO2 (R03145, EC 1.2.5.1). Catalysed by pyruvate dehydrogenase (quinone): CBP52_01815.
* 3-Sulfinylpyruvate <=> 3-Sulfino-L-alanine. 3-Sulfino-L-alanine + 2-Oxoglutarate <=> 3-Sulfinylpyruvate + L-Glutamate (R02619, EC 2.6.1.1). Catalysed by aspartate aminotransferase: CBP52_09680.
* L-Cysteine + [Enzyme]-cysteine <=> [Enzyme]-S-sulfanylcysteine. [Enzyme]-cysteine + L-Cysteine <=> [Enzyme]-S-sulfanylcysteine + L-Alanine (R07460, EC 2.8.1.7). Catalysed by cysteine desulfurase: CBP52_01145, CBP52_06035.
* Mercaptopyruvate <=> L-Cysteine. L-Cysteine + 2-Oxoglutarate <=> Mercaptopyruvate + Glutamate (R00896, EC 2.6.1.1). Catalysed by aspartate aminotransferase: CBP52_09680.
* Phosphoenolpyruvate <=> Pyruvate. Nucleoside triphosphate + Pyruvate <=> NDP + Phosphoenolpyruvate (R02320, EC 2.7.1.40). Catalysed by pyruvate kinase: CBP52_04275.
* Oxaloacetate <=> L-Aspartate. L-Aspartate + H2O + Oxygen <=> Oxaloacetate + Ammonia + Hydrogen peroxide (R00357, EC 1.4.3.16). Catalysed by L-aspartate oxidase: CBP52_15900.
* 2-Oxoglutarate <=> Succinyl-CoA. 2-Oxoglutarate + CoA + NAD+ <=> Succinyl-CoA + CO2 + NADH + H+ (R08549, EC 1.2.1.105). Catalysed by dihydrolipoyl dehydrogenase: CBP52_06215; multifunctional 2-oxoglutarate metabolism enzyme: CBP52_01545.
* 2-Hydroxy-6-oxoocta-2,4,7-trienoate <=> 3-Vinylcatechol. 3-Vinylcatechol + Oxygen <=> 2-Hydroxy-6-oxoocta-2,4,7-trienoate (R05404, EC 1.13.11.2). Catalysed by catechol 2,3-dioxygenase: CBP52_04840.

Name of this pathway: Metabolic pathways - Cellulomonas sp. PSBB021
KEGG pathway cez01100
